Cardiolipin Biosynthesis CL(22:5(7Z,10Z,13Z,16Z,19Z)/22:5(4Z,7Z,10Z,13Z,16Z)/22:6(4Z,7Z,10Z,13Z,16Z,19Z)/22:6(4Z,7Z,10Z,13Z,16Z,19Z)) (SMP0080329, PW081345)

Organism: Bos taurus
Category: Metabolic

Description
Cardiolipin (CL) is an important component of the inner mitochondrial membrane where it constitutes about 20% of the total lipid composition. It is essential for the optimal function of numerous enzymes that are involved in mitochondrial energy metabolism. (Wikipedia) Cardiolipin biosynthesis occurs mainly in the mitochondria, but there also exists an alternative synthesis route for CDP-diacylglycerol that takes place in the endoplasmic reticulum. This second route may supplement this pathway. All membrane-localized enzymes are coloured dark green in the image. First, dihydroxyacetone phosphate (or glycerone phosphate) from glycolysis is used by the cytosolic enzyme glycerol-3-phosphate dehydrogenase [NAD(+)] to synthesize sn-glycerol 3-phosphate. Second, the mitochondrial outer membrane enzyme glycerol-3-phosphate acyltransferase esterifies an acyl-group to the sn-1 position of sn-glycerol 3-phosphate to form 1-acyl-sn-glycerol 3-phosphate (lysophosphatidic acid or LPA). Third, the enzyme 1-acyl-sn-glycerol-3-phosphate acyltransferase converts LPA into phosphatidic acid (PA or 1,2-diacyl-sn-glycerol 3-phosphate) by esterifying an acyl-group to the sn-2 position of the glycerol backbone. PA is then transferred to the inner mitochondrial membrane to continue cardiolipin synthesis. Fourth, magnesium-dependent phosphatidate cytidylyltransferase catalyzes the conversion of PA into CDP-diacylglycerol. Fifth, CDP-diacylglycerol--glycerol-3-phosphate 3-phosphatidyltransferase synthesizes phosphatidylglycerophosphate (PGP). Sixth, phosphatidylglycerophosphatase and protein-tyrosine phosphatase dephosphorylates PGP to form phosphatidylglycerol (PG). Last, cardiolipin synthase catalyzes the synthesis of cardiolipin by transferring a phosphatidyl group from a second CDP-diacylglycerol to PG. It requires a divalent metal cation cofactor.

Reactions and transport
1. NADH + Dihydroxyacetone phosphate + Hydrogen Ion => NAD + Glycerol 3-phosphate; catalyst: Glycerol-3-phosphate dehydrogenase [NAD(+)], cytoplasmic (GPD1)
2. Clupanodonoyl-CoA + Glycerol 3-phosphate => Coenzyme A + LPA(22:5(7Z,10Z,13Z,16Z,19Z)/0:0); catalyst: Dihydroxyacetone phosphate acyltransferase (GNPAT)
3. Osbondoyl-CoA + LPA(22:5(7Z,10Z,13Z,16Z,19Z)/0:0) => Coenzyme A + PA(22:5(7Z,10Z,13Z,16Z,19Z)/22:5(4Z,7Z,10Z,13Z,16Z)); catalyst: 1-acyl-sn-glycerol-3-phosphate acyltransferase delta (AGPAT4)
4. Transport: PA(22:5(7Z,10Z,13Z,16Z,19Z)/22:5(4Z,7Z,10Z,13Z,16Z)) [Mitochondrial Outer Membrane] => PA(22:5(7Z,10Z,13Z,16Z,19Z)/22:5(4Z,7Z,10Z,13Z,16Z)) [Mitochondrial Inner Membrane]
5. Cytidine triphosphate + PA(22:5(7Z,10Z,13Z,16Z,19Z)/22:5(4Z,7Z,10Z,13Z,16Z)) => CDP-DG(22:5(7Z,10Z,13Z,16Z,19Z)/22:5(4Z,7Z,10Z,13Z,16Z)) + Pyrophosphate; catalyst: Phosphatidate cytidylyltransferase 2 (CDS2); EC 2.7.7.41
6. CDP-DG(22:5(7Z,10Z,13Z,16Z,19Z)/22:5(4Z,7Z,10Z,13Z,16Z)) + Glycerol 3-phosphate => Cytidine monophosphate + PGP(22:5(7Z,10Z,13Z,16Z,19Z)/22:5(4Z,7Z,10Z,13Z,16Z)); catalyst: CDP-diacylglycerol--glycerol-3-phosphate 3-phosphatidyltransferase, mitochondrial (PGS1); EC 2.7.8.5
7. Water + PGP(22:5(7Z,10Z,13Z,16Z,19Z)/22:5(4Z,7Z,10Z,13Z,16Z)) => PG(22:5(7Z,10Z,13Z,16Z,19Z)/22:5(4Z,7Z,10Z,13Z,16Z)) + Phosphate; catalyst: Protein tyrosine phosphatase, mitochondrial 1 (PTPMT1)
8. PG(22:5(7Z,10Z,13Z,16Z,19Z)/22:5(4Z,7Z,10Z,13Z,16Z)) + CDP-DG(22:6(4Z,7Z,10Z,13Z,16Z,19Z)/22:6(4Z,7Z,10Z,13Z,16Z,19Z)) => Cytidine monophosphate + CL(22:5(7Z,10Z,13Z,16Z,19Z)/22:5(4Z,7Z,10Z,13Z,16Z)/22:6(4Z,7Z,10Z,13Z,16Z,19Z)/22:6(4Z,7Z,10Z,13Z,16Z,19Z)); catalyst: CRLS1 protein (CRLS1)

Linked pathways
Glycolysis via Dihydroxyacetone phosphate

Proteins
Glycerol-3-phosphate dehydrogenase [NAD(+)], cytoplasmic (GPD1, Q5EA88); Phosphatidate cytidylyltransferase 2 (CDS2, A0JNC1); Dihydroxyacetone phosphate acyltransferase (GNPAT, A4IF87); CDP-diacylglycerol--glycerol-3-phosphate 3-phosphatidyltransferase, mitochondrial (PGS1, Q2KJ28); CRLS1 protein (CRLS1, A5PJS7); Protein tyrosine phosphatase, mitochondrial 1 (PTPMT1, Q2NKZ7); 1-acyl-sn-glycerol-3-phosphate acyltransferase delta (AGPAT4, Q5E9R2)

Metabolites
CDP-DG(22:5(7Z,10Z,13Z,16Z,19Z)/22:5(4Z,7Z,10Z,13Z,16Z)); CDP-DG(22:6(4Z,7Z,10Z,13Z,16Z,19Z)/22:6(4Z,7Z,10Z,13Z,16Z,19Z)); CL(22:5(7Z,10Z,13Z,16Z,19Z)/22:5(4Z,7Z,10Z,13Z,16Z)/22:6(4Z,7Z,10Z,13Z,16Z,19Z)/22:6(4Z,7Z,10Z,13Z,16Z,19Z)); Clupanodonoyl-CoA; Coenzyme A; Cytidine monophosphate; Cytidine triphosphate; Dihydroxyacetone phosphate; Glycerol 3-phosphate; Hydrogen Ion; LPA(22:5(7Z,10Z,13Z,16Z,19Z)/0:0); NAD; NADH; Osbondoyl-CoA; PA(22:5(7Z,10Z,13Z,16Z,19Z)/22:5(4Z,7Z,10Z,13Z,16Z)); PG(22:5(7Z,10Z,13Z,16Z,19Z)/22:5(4Z,7Z,10Z,13Z,16Z)); PGP(22:5(7Z,10Z,13Z,16Z,19Z)/22:5(4Z,7Z,10Z,13Z,16Z)); Phosphate; Pyrophosphate; Water